One subsystem of GCF_900116735.1 (pascalaldo/bigg_models_data), a genome-scale metabolic model of an organism or community that the file does not name: 3 reactions and 1 gene.
The model file names no subsystems; reactions are grouped by the subsystem or pathway that their identifiers have in BiGG, VMH, KEGG or MetaCyc, so a group may be only a fragment of its pathway.

- 2-Oxoglutarate + Beta-Alanine <=> L-Glutamate + Malonate semialdehyde in the cytosol. 3-Aminopropanoate 2-oxoglutarate aminotransferase, no gene assigned.
- H+ + Malonate semialdehyde <=> Acetaldehyde + CO2 in the cytosol. MSADC, no gene assigned.
- Pyruvate + L-Serine => L-Alanine + Hydroxypyruvate in the cytosol. Serine-pyruvate aminotransferase (EC 2.6.1.51), encoded by CLOINNGCF_900116735_03250.

Subsystem: Alanine, aspartate and glutamate metabolism